EMBL GEMs Peptoniphilus indolicus ATCC 29427: Reactions with no subsystem
Organism: Peptoniphilus indolicus ATCC 29427
13 reactions and 10 genes.

reaction | equation | compartment | EC | gene rule | PMID
ALCD4y: Alcohol dehydrogenase (butanol) NADP depnedent | NADP+ + Butanol -> Butanal + H+ + NADPH | cytosol | 1.1.1, 1.1.1.-, 1.1.1.1 | WP_004820404.1 | -
ECOAH5_2: 3 hydroxyacyl CoA dehydratase  3 hydroxydodecanoyl CoA | (S)-3-Hydroxydodecanoyl-CoA <-> H2O + Trans Dodec 2 enoyl CoA | cytosol | - | - | -
GRXR: Glutaredoxin reductase | Glutaredoxin (oxidized) + 2 Reduced glutathione -> Glutaredoxin (reduced) + Oxidized glutathione | cytosol | 1.8.4.2 | WP_004820607.1 or WP_040552788.1 | -
SCYSSL_1: SCYSSL | 2 Reduced glutathione + S-Sulfo-L-cysteine <-> L-Cysteine + Oxidized glutathione + H+ + Sulfite | cytosol | - | - | -
CYSLY3: Cysteine lyase (nadph) | L-Cysteine + H+ + NADPH -> L-Alanine + Hydrogen sulfide + NADP+ | cytosol | - | WP_004820279.1 | -
Growth: Biomass reaction | 0.000215957 10-Formyltetrahydrofolate + 0.497466 L-Alanine + 0.000215957 S-Adenosyl-L-methionine + 0.286451 L-Arginine + 0.233442 L-Asparagine + 0.233442 L-Aspartate + 52.4155 ATP + 0.00504062 Calcium + 0.00504062 Chloride + 0.000557809 CoA + 9.68419e-05 Co2+ + 0.129292 CTP + 0.000686609 Cu2+ + 0.0886878 L-Cysteine + 0.0253397 DATP + 0.0261638 DCTP + 0.0261638 DGTP + 0.0253397 DTTP + 0.000215957 FAD + 0.00650293 Fe2+ + 0.00756142 Fe3+ + 0.254849 L-Glutamine + 0.254849 L-Glutamate + 0.59329 Glycine + 0.208303 GTP + 47.0666 H2O + 0.0917461 L-Histidine + 0.281354 L-Isoleucine + 0.189029 Potassium + 0.436303 L-Leucine + 0.332324 L-Lysine + 0.148832 L-Methionine + 0.00840103 Magnesium + 0.000215957 5,10-Methylenetetrahydrofolate + 0.000669178 Mn2+ + 9.68419e-05 Menaquinol 8 + 0.00177318 NAD+ + 0.000432883 NADP+ + 0.179414 L-Phenylalanine + 0.214074 L-Proline + 0.000215957 Pyridoxal 5'-phosphate + 0.000215957 Riboflavin + 0.208977 L-Serine + 0.004201 Sulfate + 0.000215957 5,6,7,8-Tetrahydrofolate + 0.000215957 Thiamine diphosphate + 0.245675 L-Threonine + 0.0550478 L-Tryptophan + 0.133541 L-Tyrosine + 0.0968419 Undecaprenyl-diphospho-N-acetylmuramoyl-(N-acetylglucosamine)-L-ala-D-glu-meso-2,6-diaminopimeloyl-D-ala-D-ala + 0.139553 UTP + 0.409798 L-Valine + 0.000330231 Zinc -> 52.2462 ADP + 52.2462 H+ + 52.242 Phosphate + 0.749462 Diphosphate | cytosol | - | - | -
ICH: IMP cyclohydrolase | 5-Formamido-1-(5-phospho-D-ribosyl)imidazole-4-carboxamide -> H2O + IMP | cytosol | 3.5.4.10 | WP_004819859.1 | -
KARA1i: Acetohydroxy acid isomeroreductase | (S)-2-Acetolactate + H+ + NADPH -> (R)-2,3-Dihydroxy-3-methylbutanoate + NADP+ | cytosol | 1.1.1.86 | WP_004821421.1 | -
KAT6: 3-ketoacyl-CoA thiolase | 3-Oxotetradecanoyl-CoA + CoA -> Acetyl-CoA + Dodecanoyl-CoA (n-C12:0CoA) | cytosol | 2.3.1.9 | - | -
POR_2: Pyruvate synthase | CoA + Pyruvate + Ferredoxin (oxidized form 4:2) <-> Acetyl-CoA + CO2 + H+ + Ferredoxin (reduced form 4:2) | cytosol | - | WP_004821744.1 | -
FRNDPR2r_1: Ferredoxin : nadp reductase | H+ + NADH + 2 NADP+ + Ferredoxin (reduced form 4:2) -> NAD+ + 2 NADPH + Ferredoxin (oxidized form 4:2) | cytosol | - | WP_004822881.1 | -
PGK_1: Phosphoglycerate kinase | 3-Phospho-D-glyceroyl phosphate + ADP <-> 3-Phospho-D-glycerate + ATP | cytosol | - | WP_004819207.1 | -
PGM_1: Phosphoglycerate mutase | 3-Phospho-D-glycerate <-> D-Glycerate 2-phosphate | cytosol | 5.4.2.12 | WP_004819202.1 | -

Genes: WP_004820404.1, WP_004820279.1, WP_004822881.1, WP_004820607.1, WP_040552788.1, WP_004819859.1, WP_004821421.1, WP_004819207.1, WP_004819202.1, WP_004821744.1